Path2Models BMID000000141611: Pantothenate and CoA biosynthesis
Organism: Xanthomonas oryzae pv. oryzae (strain KACC10331 / KXO85)
19 reactions and 16 genes.
The model assigns no subsystems; reactions are grouped by the KEGG pathway of their KEGG reaction, so a group may be only a fragment of its pathway. Arrows are two-way because the pipeline did not curate directions.

1. pyruvate:pyruvate acetaldehydetransferase (decarboxylating), EC 2.2.1.6, 4.1.3.18
   H(+) + 2 pyruvate ⇌ CO(2) + 2-acetyllactate  (intracellular)
   Genes: XOO0944 or XOO0945

2. 2,3-Dihydroxy-3-methylbutanoate:NADP+ oxidoreductase (isomerizing), EC 1.1.1.86
   H(+) + 2-acetyllactate + NADPH ⇌ NADP(+) + 2,3-dihydroxy-3-methylbutanoate  (intracellular)
   Genes: XOO0946

3. 2,3-Dihydroxy-3-methylbutanoate hydro-lyase, EC 4.2.1.9
   2,3-dihydroxy-3-methylbutanoate ⇌ H2O + 3-methyl-2-oxobutanoate  (intracellular)
   Genes: XOO4231

4. L-Valine:2-oxoglutarate aminotransferase, EC 2.6.1.42, 2.6.1.6
   3-methyl-2-oxobutanoate + L-glutamate ⇌ L-valine zwitterion + 2-oxoglutarate  (intracellular)
   Genes: XOO3624 or XOO1094 or XOO1883

5. 5,10-Methylenetetrahydrofolate:3-methyl-2-oxobutanoate hydroxymethyltransferase, EC 2.1.2.11
   (6R)-5,10-methylenetetrahydrofolate + H2O + 3-methyl-2-oxobutanoate ⇌ (6S)-5,6,7,8-tetrahydrofolate + 2-dehydropantoate  (intracellular)
   Genes: XOO2364

6. (R)-Pantoate:NADP+ 2-oxidoreductase, EC 1.1.1.169
   H(+) + NADPH + 2-dehydropantoate ⇌ NADP(+) + (R)-pantoate  (intracellular)
   Genes: XOO0377

7. (R)-Pantoate:beta-alanine ligase (AMP-forming), EC 6.3.2.1
   H(+) + diphosphate(3-) + AMP + (R)-pantothenate ⇌ beta-alanine zwitterion + ATP + (R)-pantoate  (intracellular)
   Genes: XOO2363

8. L-aspartate 1-carboxy-lyase (beta-alanine-forming), EC 4.1.1.11, 4.1.1.15
   H(+) + L-aspartate(1-) ⇌ CO(2) + beta-alanine zwitterion  (intracellular)
   Genes: XOO2361

9. Pantothenate amidohydrolase, EC 3.5.1.22
   H2O + (R)-pantothenate ⇌ beta-alanine zwitterion + (R)-pantoate  (intracellular)
   Genes: XOO2363

10. N-[(R)-4'-Phosphopantothenoyl]-L-cysteine carboxy-lyase, EC 4.1.1.36
   H(+) + N-[(R)-4-phosphonatopantothenoyl]-L-cysteinate ⇌ CO(2) + D-pantetheine 4'-phosphate  (intracellular)
   Genes: XOO0496

11. ATP:pantothenate 4'-phosphotransferase, EC 2.7.1.33, 2.7.1.34
   H(+) + D-pantetheine 4'-phosphate + ADP ⇌ pantetheine + ATP  (intracellular)
   Genes: XOO0429

12. ATP:pantetheine-4'-phosphate adenylyltransferase, EC 2.7.7.3
   H(+) + ATP + D-pantetheine 4'-phosphate ⇌ diphosphate(3-) + 3'-dephospho-CoA(2-)  (intracellular)
   Genes: XOO2508

13. ATP:dephospho-CoA 3'-phosphotransferase, EC 2.7.1.24
   H(+) + CoA + ADP ⇌ ATP + 3'-dephospho-CoA(2-)  (intracellular)
   Genes: XOO1583

14. Dephospho-CoA nucleotidohydrolase, EC 3.6.1.9
   H2O + 3'-dephospho-CoA(2-) ⇌ 2 H(+) + AMP + D-pantetheine 4'-phosphate  (intracellular)
   Genes: XOO2508

15. (R)-4'-Phosphopantothenate:L-cysteine ligase, EC 6.3.2.5
   H(+) + diphosphate(3-) + AMP + N-[(R)-4-phosphonatopantothenoyl]-L-cysteinate ⇌ ATP + (R)-4'-phosphopantothenate + L-cysteine zwitterion  (intracellular)
   Genes: XOO0496

16. (R)-4'-Phosphopantothenate:L-cysteine ligase, EC 6.3.2.5
   (R)-4'-phosphopantothenate + L-cysteine zwitterion + CTP(3-) ⇌ H(+) + diphosphate(3-) + CMP + N-[(R)-4-phosphonatopantothenoyl]-L-cysteinate  (intracellular)
   Genes: XOO0496

17. ATP:pantothenate 4'-phosphotransferase, EC 2.7.1.33
   H(+) + N-[(R)-4-phosphonatopantothenoyl]-L-cysteinate + ADP ⇌ ATP + N-[(R)-pantothenoyl]-L-cysteinate  (intracellular)
   Genes: XOO0429

18. ATP:pantothenate 4'-phosphotransferase, EC 2.7.1.33
   H(+) + (R)-4'-phosphopantothenate + ADP ⇌ ATP + (R)-pantothenate  (intracellular)
   Genes: XOO0429

19. CoA:apo-[acyl-carrier-protein] pantetheinephosphotransferase, EC 2.7.8.-, 2.7.8.7
   CoA + apo-[acyl-carrier protein] ⇌ adenosine 3',5'-bisphosphate + holo-[acyl-carrier protein]  (intracellular)
   Genes: XOO4553